One subsystem of Path2Models BMID000000140705, a genome-scale metabolic model of Meiothermus ruber (strain ATCC 35948 / DSM 1279 / VKM B-1258 / 21): 7 reactions and 9 genes.
The model assigns no subsystems; reactions are grouped by the KEGG pathway of their KEGG reaction, so a group may be only a fragment of its pathway. Arrows are two-way because the pipeline did not curate directions.

- H(+) + NADH(2-) + (2E)-Octadecenoyl-[acp] <-> Octadecanoyl-[acyl-carrier protein] + NAD(+) in the intracellular. R07765 (EC 1.3.1.93), encoded by Mrub_0266.
- H2O + (2E)-Octadecenoyl-[acp] <-> 3-Hydroxyoctadecanoyl-[acp] in the intracellular. R07764 (EC 4.2.1.134), encoded by Mrub_2765.
- H(+) + 3-Oxostearoyl-[acp] + NADPH <-> 3-Hydroxyoctadecanoyl-[acp] + NADP(+) in the intracellular. R07763 (EC 1.1.1.100), encoded by Mrub_0664 or Mrub_0679 or Mrub_2546.
- H(+) + 3-oxooctadecanoyl-CoA(4-) + NADPH <-> 3-hydroxyoctadecanoyl-CoA(4-) + NADP(+) in the intracellular. R07759 (EC 1.1.1.-, 1.1.1.211, 1.1.1.330), encoded by Mrub_0664 or Mrub_0679 or Mrub_2546.
- CO(2) + 3-Oxostearoyl-[acp] + holo-[acyl-carrier protein] <-> carboxyacetyl-[acyl-carrier protein] + palmitoyl-[acyl-carrier protein] in the intracellular. R07762 (EC 2.3.1.179, 2.3.1.199, 2.3.1.41), encoded by Mrub_0675.
- H2O + palmitoyl-CoA <-> H(+) + palmitate + CoA in the intracellular. Palmitoyl-CoA hydrolase (EC 3.1.2.2, 3.1.2.22), encoded by Mrub_0136 or Mrub_1592.
- 2 H(+) + 2 ferrocytochrome b5 + stearoyl-CoA(4-) + dioxygen <-> 2 ferricytochrome b5 + 2 H2O + oleoyl-CoA(4-) in the intracellular. steroyl-CoA,hydrogen-donor:oxygen oxidoreductase (EC 1.14.19.1), encoded by MetaCyc_GI6U_2333_MONOMER.

Subsystem: Biosynthesis of unsaturated fatty acids